Microbial metabolism in diverse environments - Rothia kristinae
KEGG pathway rkr01120
Organism: Rothia kristinae (Prokaryotes > Bacteria > Actinomycetota > Rothia)
Derived from the reference map by orthology, which does not show that the pathway is active here.
Class: Pathway map

[Pentose phosphate pathway (Pentose phosphate cycle) (module M00004, complete in this genome)]
Step 1: beta-D-Glucose 6-phosphate <=> D-Glucono-1,5-lactone 6-phosphate. beta-D-Glucose 6-phosphate + NADP+ <=> D-Glucono-1,5-lactone 6-phosphate + NADPH + H+ (R02736, EC 1.1.1.363, 1.1.1.49). Catalysed by glucose-6-phosphate 1-dehydrogenase: I6G21_05510, I6G21_09500. Alternatively: beta-D-Glucose 6-phosphate + NAD+ <=> D-Glucono-1,5-lactone 6-phosphate + NADH + H+ (R10907, EC 1.1.1.363). Catalysed by glucose-6-phosphate 1-dehydrogenase: I6G21_05510, I6G21_09500.
Step 2: D-Glucono-1,5-lactone 6-phosphate <=> 6-Phospho-D-gluconate. D-Glucono-1,5-lactone 6-phosphate + H2O <=> 6-Phospho-D-gluconate (R02035, EC 3.1.1.31). Catalysed by 6-phosphogluconolactonase: pgl (I6G21_09510).
Step 3: 6-Phospho-D-gluconate <=> D-Ribulose 5-phosphate. 6-Phospho-D-gluconate + NADP+ <=> D-Ribulose 5-phosphate + CO2 + NADPH + H+ (R01528, EC 1.1.1.44). Catalysed by 6-phosphogluconate dehydrogenase: gndA (I6G21_10035). Alternatively: 6-Phospho-D-gluconate + NAD+ <=> D-Ribulose 5-phosphate + CO2 + NADH + H+ (R10221, EC 1.1.1.343). Catalysed by 6-phosphogluconate dehydrogenase: gndA.
Step 4: D-Ribulose 5-phosphate <=> D-Xylulose 5-phosphate (R01529, EC 5.1.3.1). Catalysed by ribulose-phosphate 3-epimerase: rpe (I6G21_08495).
Step 5: From the product of step 3: D-Ribulose 5-phosphate <=> D-Ribose 5-phosphate. D-Ribose 5-phosphate <=> D-Ribulose 5-phosphate (R01056, EC 5.3.1.6). Catalysed by ribose 5-phosphate isomerase B: I6G21_09905.
Step 6: D-Ribose 5-phosphate + D-Xylulose 5-phosphate <=> Sedoheptulose 7-phosphate + D-Glyceraldehyde 3-phosphate. Sedoheptulose 7-phosphate + D-Glyceraldehyde 3-phosphate <=> D-Ribose 5-phosphate + D-Xylulose 5-phosphate (R01641, EC 2.2.1.1). Catalysed by transketolase: I6G21_09490.
Step 7: Sedoheptulose 7-phosphate + D-Glyceraldehyde 3-phosphate <=> D-Erythrose 4-phosphate + D-Fructose 6-phosphate (R08575, EC 2.2.1.2). Catalysed by transaldolase: tal (I6G21_09495).
Step 8: D-Erythrose 4-phosphate + D-Xylulose 5-phosphate <=> D-Fructose 6-phosphate + D-Glyceraldehyde 3-phosphate. D-Fructose 6-phosphate + D-Glyceraldehyde 3-phosphate <=> D-Erythrose 4-phosphate + D-Xylulose 5-phosphate (R01067, EC 2.2.1.1). Catalysed by transketolase: I6G21_09490.
Step 9: D-Fructose 6-phosphate <=> alpha-D-Glucose 6-phosphate. alpha-D-Glucose 6-phosphate <=> D-Fructose 6-phosphate (R13199, EC 5.3.1.9). Catalysed by glucose-6-phosphate isomerase: pgi (I6G21_00720).
Step 10: alpha-D-Glucose 6-phosphate <=> beta-D-Glucose 6-phosphate (R02739, EC 5.3.1.9). Catalysed by glucose-6-phosphate isomerase: pgi.

[Methylcitrate cycle (module M00982, complete in this genome)]
Step 1: Oxaloacetate + Propanoyl-CoA <=> 2-Methylcitrate. 2-Methylcitrate + CoA <=> Propanoyl-CoA + Oxaloacetate + H2O (R00931, EC 2.3.3.5). Catalysed by 2-methylcitrate synthase: I6G21_07610.
Step 2: 2-Methylcitrate <=> 2-Methyl-trans-aconitate. Reaction R11263. No gene is listed for this step.
Step 3: 2-Methyl-trans-aconitate <=> (Z)-But-2-ene-1,2,3-tricarboxylate. Reaction R11264. No gene is listed for this step.
- Alternative to steps 2-3: 2-Methylcitrate <=> (Z)-But-2-ene-1,2,3-tricarboxylate. 2-Methylcitrate <=> (Z)-But-2-ene-1,2,3-tricarboxylate + H2O (R04424, EC 4.2.1.79). Catalysed by 2-methylcitrate dehydratase: I6G21_07620.
Step 4: (Z)-But-2-ene-1,2,3-tricarboxylate <=> (2S,3R)-3-Hydroxybutane-1,2,3-tricarboxylate. (2S,3R)-3-Hydroxybutane-1,2,3-tricarboxylate <=> (Z)-But-2-ene-1,2,3-tricarboxylate + H2O (R04425, EC 4.2.1.99). Catalysed by aconitate hydratase A / 2-methylisocitrate dehydratase: acnA (I6G21_08405).
Step 5: (2S,3R)-3-Hydroxybutane-1,2,3-tricarboxylate <=> Succinate. (2S,3R)-3-Hydroxybutane-1,2,3-tricarboxylate <=> Pyruvate + Succinate (R00409, EC 4.1.3.30). Catalysed by methylisocitrate lyase: prpB (I6G21_07615).
Step 6: Succinate <=> Fumarate. Quinone + Succinate <=> Hydroquinone + Fumarate (R02164, EC 1.3.5.1). Catalysed by succinate dehydrogenase flavoprotein subunit: I6G21_05135, I6G21_06405, I6G21_10290; succinate dehydrogenase iron-sulfur subunit: I6G21_06410, I6G21_10285; succinate dehydrogenase cytochrome b subunit: sdhC (I6G21_06395), I6G21_10295; succinate dehydrogenase membrane anchor subunit: I6G21_06400.
Step 7: Fumarate <=> (S)-Malate. (S)-Malate <=> Fumarate + H2O (R01082, EC 4.2.1.2). Catalysed by fumarate hydratase, class II: I6G21_06560.
Step 8: (S)-Malate <=> Oxaloacetate. (S)-Malate + NAD+ <=> Oxaloacetate + NADH + H+ (R00342, EC 1.1.1.37). Catalysed by malate dehydrogenase: I6G21_08300. Alternatively: (S)-Malate + Quinone <=> Oxaloacetate + Hydroquinone (R00361, EC 1.1.5.4). Catalysed by malate dehydrogenase (quinone): I6G21_10430.

[Phosphate acetyltransferase-acetate kinase pathway, acetyl-CoA => acetate (module M00579, complete in this genome)]
Step 1: Acetyl-CoA <=> Acetyl phosphate. Acetyl-CoA + Orthophosphate <=> CoA + Acetyl phosphate (R00230, EC 2.3.1.8). Catalysed by phosphate acetyltransferase: pta (I6G21_03230).
Step 2: Acetyl phosphate <=> Acetate. ATP + Acetate <=> ADP + Acetyl phosphate (R00315, EC 2.7.2.1). Catalysed by acetate kinase: I6G21_03240.

[Reductive pentose phosphate cycle (Calvin cycle) (module M00165, partly present)]
Step 1: CO2 + D-Ribulose 1,5-bisphosphate <=> 3-Phospho-D-glycerate. Reaction R00024. No gene is listed for this step.
Step 2: 3-Phospho-D-glycerate <=> 3-Phospho-D-glyceroyl phosphate. ATP + 3-Phospho-D-glycerate <=> ADP + 3-Phospho-D-glyceroyl phosphate (R01512, EC 2.7.2.3). Catalysed by phosphoglycerate kinase: I6G21_09525.
Step 3: 3-Phospho-D-glyceroyl phosphate <=> D-Glyceraldehyde 3-phosphate. D-Glyceraldehyde 3-phosphate + Orthophosphate + NAD+ <=> 3-Phospho-D-glyceroyl phosphate + NADH + H+ (R01061, EC 1.2.1.12). Catalysed by glyceraldehyde 3-phosphate dehydrogenase (phosphorylating): I6G21_03080, gap (I6G21_09530).
Step 4: D-Glyceraldehyde 3-phosphate <=> Glycerone phosphate (R01015, EC 5.3.1.1). Catalysed by triosephosphate isomerase (TIM): I6G21_09520.
Step 5: D-Glyceraldehyde 3-phosphate + Glycerone phosphate <=> D-Fructose 1,6-bisphosphate. D-Fructose 1,6-bisphosphate <=> Glycerone phosphate + D-Glyceraldehyde 3-phosphate (R01068, EC 4.1.2.13). Catalysed by fructose-bisphosphate aldolase, class II: fbaA (I6G21_05210).
Step 6: D-Fructose 1,6-bisphosphate <=> D-Fructose 6-phosphate. D-Fructose 1,6-bisphosphate + H2O <=> D-Fructose 6-phosphate + Orthophosphate (R00762, EC 3.1.3.11). Catalysed by fructose-1,6-bisphosphatase II: glpX (I6G21_06575).
Step 7: D-Fructose 6-phosphate + D-Glyceraldehyde 3-phosphate <=> D-Erythrose 4-phosphate + D-Xylulose 5-phosphate. Reaction R01067 (I6G21_09490), as in step 8 of module M00004.
Step 8: D-Erythrose 4-phosphate + Glycerone phosphate <=> Sedoheptulose 1,7-bisphosphate. Sedoheptulose 1,7-bisphosphate <=> Glycerone phosphate + D-Erythrose 4-phosphate (R01829, EC 4.1.2.13). Catalysed by fructose-bisphosphate aldolase, class II: fbaA.
Step 9: From the product of step 7: D-Erythrose 4-phosphate + D-Fructose 6-phosphate <=> Sedoheptulose 7-phosphate + D-Glyceraldehyde 3-phosphate. Reaction R08575 (tal), as in step 7 of module M00004.
Step 10: From the product of step 8: Sedoheptulose 1,7-bisphosphate <=> Sedoheptulose 7-phosphate. Reaction R01845. No gene is listed for this step.
Step 11: Sedoheptulose 7-phosphate + D-Glyceraldehyde 3-phosphate <=> D-Ribose 5-phosphate + D-Xylulose 5-phosphate. Reaction R01641 (I6G21_09490), as in step 6 of module M00004.
Step 12: D-Ribose 5-phosphate <=> D-Ribulose 5-phosphate. Reaction R01056 (I6G21_09905), as in step 5 of module M00004.
Step 13: From the product of step 11: D-Xylulose 5-phosphate <=> D-Ribulose 5-phosphate. Reaction R01529 (rpe), as in step 4 of module M00004.
Step 14: D-Ribulose 5-phosphate <=> D-Ribulose 1,5-bisphosphate. Reaction R01523. No gene is listed for this step.

[Reductive citrate cycle (Arnon-Buchanan cycle) (module M00173, partly present)]
Step 1: Acetyl-CoA <=> Pyruvate. Reaction R01196 or R10866. No gene is listed for this step.
Step 2: Pyruvate <=> Phosphoenolpyruvate. Reaction R00199 or R00206. No gene is listed for this step.
Step 3: Phosphoenolpyruvate <=> Oxaloacetate. Reaction R00345. No gene is listed for this step.
- Alternative to steps 2-3: Pyruvate <=> Oxaloacetate. ATP + Pyruvate + HCO3- <=> ADP + Orthophosphate + Oxaloacetate (R00344, EC 6.4.1.1). Catalysed by pyruvate carboxylase: I6G21_07860.
Step 4: Oxaloacetate <=> (S)-Malate. Reaction R00342 (I6G21_08300), as in step 8 of module M00982.
Step 5: (S)-Malate <=> Fumarate. Reaction R01082 (I6G21_06560), as in step 7 of module M00982.
Step 6: Fumarate <=> Succinate. Reaction R02164 (I6G21_05135, I6G21_06405, I6G21_10290, I6G21_06410, I6G21_10285, sdhC, I6G21_10295, I6G21_06400), as in step 6 of module M00982.
Step 7: Succinate <=> Succinyl-CoA. ATP + Succinate + CoA <=> ADP + Orthophosphate + Succinyl-CoA (R00405, EC 6.2.1.5). Catalysed by succinyl-CoA synthetase alpha subunit: sucD (I6G21_06255); succinyl-CoA synthetase beta subunit: sucC (I6G21_06250).
Step 8: Succinyl-CoA <=> 2-Oxoglutarate. Reaction R01197. No gene is listed for this step.
Step 9: 2-Oxoglutarate <=> Isocitrate. Isocitrate + NADP+ <=> 2-Oxoglutarate + CO2 + NADPH + H+ (R00267, EC 1.1.1.42). Catalysed by isocitrate dehydrogenase: I6G21_00755.
Step 10: Isocitrate <=> cis-Aconitate. Isocitrate <=> cis-Aconitate + H2O (R01900, EC 4.2.1.3). Catalysed by aconitate hydratase A / 2-methylisocitrate dehydratase: acnA.
Step 11: cis-Aconitate <=> Citrate. Citrate <=> cis-Aconitate + H2O (R01325, EC 4.2.1.3). Catalysed by aconitate hydratase A / 2-methylisocitrate dehydratase: acnA.
Step 12: Citrate <=> (3S)-Citryl-CoA. Reaction R01322. No gene is listed for this step.
Step 13: (3S)-Citryl-CoA <=> Oxaloacetate + Acetyl-CoA. Reaction R00354. No gene is listed for this step.

[Homoprotocatechuate degradation, homoprotocatechuate => 2-oxohept-3-enedioate (module M00533, partly present)]
Step 1: 3,4-Dihydroxyphenylacetate <=> 2-Hydroxy-5-carboxymethylmuconate semialdehyde. Reaction R03303. No gene is listed for this step.
Step 2: 2-Hydroxy-5-carboxymethylmuconate semialdehyde <=> 5-Carboxymethyl-2-hydroxymuconate. 2-Hydroxy-5-carboxymethylmuconate semialdehyde + NAD+ + H2O <=> 5-Carboxymethyl-2-hydroxymuconate + NADH + H+ (R04418, EC 1.2.1.60). Catalysed by 5-carboxymethyl-2-hydroxymuconic-semialdehyde dehydrogenase: I6G21_04670.
Step 3: 5-Carboxymethyl-2-hydroxymuconate <=> 5-Carboxy-2-oxohept-3-enedioate. Reaction R04379. No gene is listed for this step.
Step 4: 5-Carboxy-2-oxohept-3-enedioate <=> 2-Hydroxyhepta-2,4-dienedioate. 5-Carboxy-2-oxohept-3-enedioate <=> 2-Hydroxyhepta-2,4-dienedioate + CO2 (R04380, EC 4.1.1.68). Catalysed by 5-oxopent-3-ene-1,2,5-tricarboxylate decarboxylase / 2-hydroxyhepta-2,4-diene-1,7-dioate isomerase: I6G21_04660.
Step 5: 2-Hydroxyhepta-2,4-dienedioate <=> 2-Oxohept-3-enedioate. 2-Oxohept-3-enedioate <=> 2-Hydroxyhepta-2,4-dienedioate (R04134, EC 5.3.3.-). Catalysed by 5-oxopent-3-ene-1,2,5-tricarboxylate decarboxylase / 2-hydroxyhepta-2,4-diene-1,7-dioate isomerase: I6G21_04660.

[Further reactions]
- Acetyl-CoA <=> Malonyl-CoA. ATP + Acetyl-CoA + HCO3- <=> ADP + Orthophosphate + Malonyl-CoA (R00742, EC 6.4.1.2). Catalysed by acetyl-CoA/propionyl-CoA/long-chain acyl-CoA carboxylase, biotin carboxylase, biotin carboxyl carrier protein: I6G21_03100, I6G21_06940.
- 3-Hydroxypropionyl-CoA <=> Propenoyl-CoA. 3-Hydroxypropionyl-CoA <=> Propenoyl-CoA + H2O (R03045, EC 4.2.1.17). Catalysed by enoyl-CoA hydratase: I6G21_05120.
- Propanoyl-CoA <=> (S)-Methylmalonyl-CoA. ATP + Propanoyl-CoA + HCO3- <=> ADP + Orthophosphate + (S)-Methylmalonyl-CoA (R01859, EC 6.4.1.3). Catalysed by acetyl-CoA/propionyl-CoA/long-chain acyl-CoA carboxylase, biotin carboxylase, biotin carboxyl carrier protein: I6G21_03100, I6G21_06940; propionyl-CoA/long-chain acyl-CoA carboxylase carboxyl transferase subunit: I6G21_06965.
- Crotonoyl-CoA <=> (S)-3-Hydroxybutanoyl-CoA. (S)-3-Hydroxybutanoyl-CoA <=> Crotonoyl-CoA + H2O (R03026, EC 4.2.1.17). Catalysed by enoyl-CoA hydratase: I6G21_05120.
- Acetoacetyl-CoA <=> Acetyl-CoA. 2 Acetyl-CoA <=> CoA + Acetoacetyl-CoA (R00238, EC 2.3.1.9). Catalysed by acetyl-CoA C-acetyltransferase: I6G21_05270, I6G21_09345, I6G21_09980.
- Oxaloacetate + Acetyl-CoA <=> Citrate. Citrate + CoA <=> Acetyl-CoA + H2O + Oxaloacetate (R00351, EC 2.3.3.1, 2.3.3.5). Catalysed by citrate synthase: I6G21_00660; 2-methylcitrate synthase: I6G21_07610.
- Isocitrate <=> Oxalosuccinate. Isocitrate + NADP+ <=> Oxalosuccinate + NADPH + H+ (R01899, EC 1.1.1.42). Catalysed by isocitrate dehydrogenase: I6G21_00755.
- Oxalosuccinate <=> 2-Oxoglutarate. Oxalosuccinate <=> 2-Oxoglutarate + CO2 (R00268, EC 1.1.1.42). Catalysed by isocitrate dehydrogenase: I6G21_00755.
- 2-Oxoglutarate <=> L-Glutamate. L-Glutamate + NADP+ + H2O <=> 2-Oxoglutarate + Ammonia + NADPH + H+ (R00248, EC 1.4.1.13, 1.4.1.4). Catalysed by glutamate dehydrogenase (NADP+): gdhA (I6G21_04535); glutamate synthase (NADPH) large chain: gltB (I6G21_08585); glutamate synthase (NADPH) small chain: I6G21_08590.
- 5-Aminopentanoate <=> 5-Oxopentanoate. 5-Aminopentanoate + 2-Oxoglutarate <=> 5-Oxopentanoate + L-Glutamate (R02274, EC 2.6.1.48). Catalysed by 4-aminobutyrate aminotransferase / (S)-3-amino-2-methylpropionate transaminase / 5-aminovalerate transaminase: gabT (I6G21_04720).
- 5-Oxopentanoate <=> Glutarate. 5-Oxopentanoate + NAD+ + H2O <=> Glutarate + NADH + H+ (R02401, EC 1.2.1.20). Catalysed by succinate-semialdehyde dehydrogenase / glutarate-semialdehyde dehydrogenase: I6G21_05685, I6G21_05710, I6G21_07680.
- Glutaryl-CoA <=> Crotonoyl-CoA. Glutaryl-CoA + Electron-transferring flavoprotein <=> Crotonoyl-CoA + Reduced electron-transferring flavoprotein + CO2 (R02488, EC 1.3.8.6). Catalysed by glutaryl-CoA dehydrogenase: I6G21_05160.
- Glycine <=> L-Serine. 5,10-Methylenetetrahydrofolate + Glycine + H2O <=> Tetrahydrofolate + L-Serine (R00945, EC 2.1.2.1). Catalysed by glycine hydroxymethyltransferase: I6G21_06355.
- D-Glycerate <=> 2-Phospho-D-glycerate. D-Glycerate + ATP <=> 2-Phospho-D-glycerate + ADP (R08572, EC 2.7.1.165). Catalysed by glycerate 2-kinase: I6G21_05265.
- 2-Phospho-D-glycerate <=> Phosphoenolpyruvate. 2-Phospho-D-glycerate <=> Phosphoenolpyruvate + H2O (R00658, EC 4.2.1.11). Catalysed by enolase 1/2/3: eno (I6G21_06460).
- trans-Cinnamate <=> cis-3-(3-Carboxyethenyl)-3,5-cyclohexadiene-1,2-diol. trans-Cinnamate + Oxygen + NADH + H+ <=> cis-3-(3-Carboxyethenyl)-3,5-cyclohexadiene-1,2-diol + NAD+ (R06783, EC 1.14.12.19). Catalysed by 3-phenylpropionate/trans-cinnamate dioxygenase ferredoxin reductase component: I6G21_03845.
- 5-Carboxy-2-pentenoyl-CoA <=> (3S)-3-Hydroxyadipyl-CoA. 5-Carboxy-2-pentenoyl-CoA + H2O <=> (3S)-3-Hydroxyadipyl-CoA (R06942, EC 4.2.1.17). Catalysed by enoyl-CoA hydratase: I6G21_05120.
- (3S)-3-Hydroxyadipyl-CoA <=> 3-Oxoadipyl-CoA. (3S)-3-Hydroxyadipyl-CoA + NAD+ <=> 3-Oxoadipyl-CoA + NADH + H+ (R06941, EC 1.1.1.157). Catalysed by 3-hydroxybutyryl-CoA dehydrogenase: I6G21_04570.
- Acetate <=> Acetyl-CoA. ATP + Acetate + CoA <=> AMP + Diphosphate + Acetyl-CoA (R00235, EC 6.2.1.1). Catalysed by acetyl-CoA synthetase: acs (I6G21_02000), I6G21_05145.
- Formate + Tetrahydrofolate <=> 10-Formyltetrahydrofolate. Tetrahydrofolate + Formate + ATP <=> ADP + Orthophosphate + 10-Formyltetrahydrofolate (R00943, EC 6.3.4.3). Catalysed by formate--tetrahydrofolate ligase: I6G21_09575.
- 10-Formyltetrahydrofolate <=> 5,10-Methenyltetrahydrofolate. 5,10-Methenyltetrahydrofolate + H2O <=> 10-Formyltetrahydrofolate + H+ (R01655, EC 3.5.4.9). Catalysed by methylenetetrahydrofolate dehydrogenase (NADP+) / methenyltetrahydrofolate cyclohydrolase: I6G21_06360.
- 5,10-Methenyltetrahydrofolate <=> 5,10-Methylenetetrahydrofolate. 5,10-Methylenetetrahydrofolate + NADP+ <=> 5,10-Methenyltetrahydrofolate + NADPH (R01220, EC 1.5.1.5). Catalysed by methylenetetrahydrofolate dehydrogenase (NADP+) / methenyltetrahydrofolate cyclohydrolase: I6G21_06360.
- (2R)-3-Sulfolactate <=> 3-Sulfopyruvate. (2R)-3-Sulfolactate + NAD+ <=> 3-Sulfopyruvate + NADH + H+ (R07136, EC 1.1.1.37). Catalysed by malate dehydrogenase: I6G21_08300.
- L-Aspartate <=> 4-Phospho-L-aspartate. ATP + L-Aspartate <=> ADP + 4-Phospho-L-aspartate (R00480, EC 2.7.2.4). Catalysed by aspartate kinase: I6G21_02805.
- 4-Phospho-L-aspartate <=> L-Aspartate 4-semialdehyde. L-Aspartate 4-semialdehyde + Orthophosphate + NADP+ <=> 4-Phospho-L-aspartate + NADPH + H+ (R02291, EC 1.2.1.11). Catalysed by aspartate-semialdehyde dehydrogenase: asd (I6G21_01600).
- Ascorbate <=> L-Ascorbate 6-phosphate. Protein N(pi)-phospho-L-histidine + Ascorbate <=> Protein histidine + L-Ascorbate 6-phosphate (R07671, EC 2.7.1.194). Catalysed by ascorbate PTS system EIIA or EIIAB component: I6G21_04600; ascorbate PTS system EIIC component: I6G21_04595.
- D-Fructose 6-phosphate <=> D-Fructose 1,6-bisphosphate. ATP + D-Fructose 6-phosphate <=> ADP + D-Fructose 1,6-bisphosphate (R00756, EC 2.7.1.11). Catalysed by ATP-dependent phosphofructokinase / diphosphate-dependent phosphofructokinase: I6G21_01545.
- Sulfite <=> Hydrogen sulfide. Hydrogen sulfide + 6 Oxidized ferredoxin + 3 H2O <=> Sulfite + 6 Reduced ferredoxin + 6 H+ (R00859, EC 1.8.7.1). Catalysed by sulfite reductase (ferredoxin): I6G21_09825.
- 2-Oxo-2,3-dihydrofuran-5-acetate <=> 3-Oxoadipate. 2-Oxo-2,3-dihydrofuran-5-acetate + H2O <=> 3-Oxoadipate (R02991, EC 3.1.1.24). Catalysed by 3-oxoadipate enol-lactonase: I6G21_00830.
- Nitrite <=> Nitric oxide. Nitric oxide + H2O + Ferricytochrome c <=> Nitrite + Ferrocytochrome c + H+ (R00783, EC 1.7.2.1). Catalysed by nitrite reductase (NO-forming): I6G21_05025.
- Nitrite <=> Nitric oxide. Nitric oxide + H2O + Oxidized azurin <=> Nitrite + Reduced azurin + H+ (R00785, EC 1.7.2.1). Catalysed by nitrite reductase (NO-forming): I6G21_05025.
- Acetaldehyde <=> Acetate. Acetaldehyde + NADP+ + H2O <=> Acetate + NADPH + H+ (R00711, EC 1.2.1.-). Catalysed by aldehyde dehydrogenase: I6G21_04330.
- Pyruvate <=> Phosphoenolpyruvate. ATP + Pyruvate <=> ADP + Phosphoenolpyruvate (R00200, EC 2.7.1.40). Catalysed by pyruvate kinase: pyk (I6G21_08600).
- Pyruvate <=> Acetyl-CoA. Pyruvate + CoA + NAD+ <=> Acetyl-CoA + CO2 + NADH + H+ (R00209, EC 1.2.1.104). Catalysed by pyruvate dehydrogenase E1 component: aceE (I6G21_10050); dihydrolipoyl dehydrogenase: lpdA (I6G21_08260); pyruvate dehydrogenase E2 component (dihydrolipoyllysine-residue acetyltransferase): sucB (I6G21_08255).
- Pyruvate + Succinate semialdehyde <=> 2,4-Dihydroxyhept-2-enedioate. Succinate semialdehyde + Pyruvate <=> 2,4-Dihydroxyhept-2-enedioate (R01647, EC 4.1.2.52). Catalysed by 4-hydroxy-2-oxoheptanedioate aldolase: I6G21_04685.
- Succinate semialdehyde <=> Succinate. Succinate semialdehyde + NAD+ + H2O <=> Succinate + NADH + H+ (R00713, EC 1.2.1.16). Catalysed by succinate-semialdehyde dehydrogenase / glutarate-semialdehyde dehydrogenase: I6G21_05685, I6G21_05710, I6G21_07680.
- Succinate semialdehyde <=> Succinate. Succinate semialdehyde + NADP+ + H2O <=> Succinate + NADPH + H+ (R00714, EC 1.2.1.16, 1.2.1.79). Catalysed by succinate-semialdehyde dehydrogenase / glutarate-semialdehyde dehydrogenase: I6G21_05685, I6G21_05710, I6G21_07680.
- (S)-3-Hydroxybutanoyl-CoA <=> Acetoacetyl-CoA. (S)-3-Hydroxybutanoyl-CoA + NADP+ <=> Acetoacetyl-CoA + NADPH + H+ (R01976, EC 1.1.1.157). Catalysed by 3-hydroxybutyryl-CoA dehydrogenase: I6G21_04570.
- Oxaloacetate <=> Phosphoenolpyruvate. GTP + Oxaloacetate <=> GDP + Phosphoenolpyruvate + CO2 (R00431, EC 4.1.1.32). Catalysed by phosphoenolpyruvate carboxykinase (GTP): I6G21_05945.
- Oxaloacetate <=> Phosphoenolpyruvate. ITP + Oxaloacetate <=> IDP + Phosphoenolpyruvate + CO2 (R00726, EC 4.1.1.32). Catalysed by phosphoenolpyruvate carboxykinase (GTP): I6G21_05945.
- L-Glutamate <=> L-Glutamine. 2 L-Glutamate + NADP+ <=> L-Glutamine + 2-Oxoglutarate + NADPH + H+ (R00114, EC 1.4.1.13). Catalysed by glutamate synthase (NADPH) large chain: gltB; glutamate synthase (NADPH) small chain: I6G21_08590.
- L-Glutamate <=> 2-Oxoglutarate. L-Glutamate + NAD+ + H2O <=> 2-Oxoglutarate + Ammonia + NADH + H+ (R00243, EC 1.4.1.2). Catalysed by glutamate dehydrogenase: I6G21_04545.
- 2-Oxoglutarate <=> Succinyl-CoA. 2-Oxoglutarate + CoA + NAD+ <=> Succinyl-CoA + CO2 + NADH + H+ (R08549, EC 1.2.1.105). Catalysed by dihydrolipoyl dehydrogenase: lpdA; multifunctional 2-oxoglutarate metabolism enzyme: I6G21_00205.
- 4-Aminobutanoate <=> Succinate semialdehyde. 4-Aminobutanoate + 2-Oxoglutarate <=> Succinate semialdehyde + L-Glutamate (R01648, EC 2.6.1.19). Catalysed by 4-aminobutyrate aminotransferase / (S)-3-amino-2-methylpropionate transaminase / 5-aminovalerate transaminase: gabT.
- L-Glutamate <=> L-Glutamyl-tRNA(Glu). tRNA(Glu) + L-Glutamate + ATP <=> L-Glutamyl-tRNA(Glu) + Diphosphate + AMP (R05578, EC 6.1.1.17). Catalysed by glutamyl-tRNA synthetase: gluQRS (I6G21_01790), I6G21_10340.
- L-Glutamyl-tRNA(Glu) <=> (S)-4-Amino-5-oxopentanoate. L-Glutamyl-tRNA(Glu) + NADPH + H+ <=> (S)-4-Amino-5-oxopentanoate + tRNA(Glu) + NADP+ (R04109, EC 1.2.1.70). Catalysed by glutamyl-tRNA reductase: I6G21_00555.
- (S)-4-Amino-5-oxopentanoate <=> 5-Aminolevulinate. 5-Aminolevulinate <=> (S)-4-Amino-5-oxopentanoate (R02272, EC 5.4.3.8). Catalysed by glutamate-1-semialdehyde 2,1-aminomutase: hemL (I6G21_00515).
- 5-Aminolevulinate <=> Porphobilinogen. 2 5-Aminolevulinate <=> Porphobilinogen + 2 H2O (R00036, EC 4.2.1.24). Catalysed by porphobilinogen synthase: hemB (I6G21_00520).
- Hydroxymethylbilane <=> Uroporphyrinogen III. Hydroxymethylbilane <=> Uroporphyrinogen III + H2O (R03165, EC 4.2.1.75). Catalysed by uroporphyrinogen-III synthase: I6G21_00525, I6G21_10080.
- Uroporphyrinogen III <=> Precorrin 2. 2 S-Adenosyl-L-methionine + Uroporphyrinogen III <=> 2 S-Adenosyl-L-homocysteine + Precorrin 2 (R03194, EC 2.1.1.107). Catalysed by uroporphyrin-III C-methyltransferase / precorrin-2 dehydrogenase / sirohydrochlorin ferrochelatase: cobA (I6G21_09820).
- Precorrin 2 <=> Sirohydrochlorin. Precorrin 2 + NAD+ <=> Sirohydrochlorin + NADH + H+ (R03947, EC 1.3.1.76). Catalysed by uroporphyrin-III C-methyltransferase / precorrin-2 dehydrogenase / sirohydrochlorin ferrochelatase: cobA.
- 3-Phospho-D-glycerate <=> 3-Phosphonooxypyruvate. 3-Phospho-D-glycerate + NAD+ <=> 3-Phosphonooxypyruvate + NADH + H+ (R01513, EC 1.1.1.95). Catalysed by D-3-phosphoglycerate dehydrogenase / 2-oxoglutarate reductase: I6G21_10375.
- D-Fructose 6-phosphate <=> D-Fructose 1,6-bisphosphate. Diphosphate + D-Fructose 6-phosphate <=> Orthophosphate + D-Fructose 1,6-bisphosphate (R00764, EC 2.7.1.90). Catalysed by ATP-dependent phosphofructokinase / diphosphate-dependent phosphofructokinase: I6G21_01545.
- D-Ribose 5-phosphate <=> 5-Phospho-alpha-D-ribose 1-diphosphate. ATP + D-Ribose 5-phosphate <=> AMP + 5-Phospho-alpha-D-ribose 1-diphosphate (R01049, EC 2.7.6.1). Catalysed by ribose-phosphate pyrophosphokinase: I6G21_06700.
- L-Serine <=> O-Acetyl-L-serine. L-Serine + Acetyl-CoA <=> O-Acetyl-L-serine + CoA (R00586, EC 2.3.1.30). Catalysed by serine O-acetyltransferase: cysE (I6G21_10030).
- Hydrogen sulfide + O-Acetyl-L-serine <=> Acetate + L-Cysteine. O-Acetyl-L-serine + Hydrogen sulfide <=> L-Cysteine + Acetate (R00897, EC 2.5.1.47). Catalysed by cysteine synthase: cysK (I6G21_10025).
- L-Serine <=> 5,10-Methylenetetrahydromethanopterin. L-Serine + 5,6,7,8-Tetrahydromethanopterin <=> 5,10-Methylenetetrahydromethanopterin + Glycine + H2O (R09099, EC 2.1.2.1). Catalysed by glycine hydroxymethyltransferase: I6G21_06355.
- 2-Phospho-D-glycerate <=> 3-Phospho-D-glycerate (R01518, EC 5.4.2.11). Catalysed by 2,3-bisphosphoglycerate-dependent phosphoglycerate mutase: I6G21_06000.
- alpha-D-Glucose 6-phosphate <=> beta-D-Fructose 6-phosphate (R02740, EC 5.3.1.9). Catalysed by glucose-6-phosphate isomerase: pgi.
- 3-Fumarylpyruvate <=> Fumarate + Pyruvate. 3-Fumarylpyruvate + H2O <=> Fumarate + Pyruvate (R01085, EC 3.7.1.5). Catalysed by acylpyruvate hydrolase: I6G21_08760.
- Phenol <=> Catechol. Phenol + Oxygen + NADPH + H+ <=> Catechol + NADP+ + H2O (R00815, EC 1.14.13.7). Catalysed by phenol 2-monooxygenase (NADPH): I6G21_04640.
- 3-Cresol <=> 2,3-Dihydroxytoluene. 3-Cresol + Oxygen + NADPH + H+ <=> 2,3-Dihydroxytoluene + NADP+ + H2O (R03566, EC 1.14.13.7). Catalysed by phenol 2-monooxygenase (NADPH): I6G21_04640.
- D-Gluconic acid <=> 6-Phospho-D-gluconate. ATP + D-Gluconic acid <=> ADP + 6-Phospho-D-gluconate (R01737, EC 2.7.1.12). Catalysed by gluconokinase: I6G21_03530.
- L-Aspartate 4-semialdehyde <=> (2S,4S)-4-Hydroxy-2,3,4,5-tetrahydrodipicolinate. L-Aspartate 4-semialdehyde + Pyruvate <=> (2S,4S)-4-Hydroxy-2,3,4,5-tetrahydrodipicolinate + H2O (R10147, EC 4.3.3.7). Catalysed by 4-hydroxy-tetrahydrodipicolinate synthase: dapA (I6G21_07315).
- 2-Oxohept-3-enedioate <=> 2,4-Dihydroxyhept-2-enedioate. 2-Oxohept-3-enedioate + H2O <=> 2,4-Dihydroxyhept-2-enedioate (R04132, EC 4.2.1.-). Catalysed by 2-oxo-hept-3-ene-1,7-dioate hydratase: I6G21_04680.
- Urea <=> HCO3- + Ammonia. Urea + 2 H2O <=> HCO3- + 2 Ammonia (R13420, EC 3.5.1.5). Catalysed by urease subunit alpha: I6G21_09665; urease subunit beta: ureB (I6G21_09670); urease subunit gamma: I6G21_09675.
- Ammonia <=> L-Glutamine. ATP + L-Glutamate + Ammonia <=> ADP + Orthophosphate + L-Glutamine (R00253, EC 6.3.1.2). Catalysed by glutamine synthetase: I6G21_08050, glnA (I6G21_08220).
- 3-Oxoadipate <=> 3-Oxoadipyl-CoA. Succinyl-CoA + 3-Oxoadipate <=> Succinate + 3-Oxoadipyl-CoA (R02990, EC 2.8.3.6). Catalysed by 3-oxoadipate CoA-transferase, beta subunit: I6G21_01420.
- Thiosulfate <=> Sulfite. Thiosulfate + Cyanide ion <=> Sulfite + Thiocyanate (R01931, EC 2.8.1.1). Catalysed by thiosulfate/3-mercaptopyruvate sulfurtransferase: I6G21_00785, I6G21_05020.
- D-Glucose 1-phosphate <=> UDP-glucose. UTP + D-Glucose 1-phosphate <=> Diphosphate + UDP-glucose (R00289, EC 2.7.7.9). Catalysed by UTP--glucose-1-phosphate uridylyltransferase: galU (I6G21_01010).
- O-Phospho-L-serine <=> L-Serine. O-Phospho-L-serine + H2O <=> L-Serine + Orthophosphate (R00582, EC 3.1.3.3). Catalysed by phosphoserine phosphatase: serB (I6G21_09410).
- (R)-Lactate <=> Pyruvate. (R)-Lactate + NAD+ <=> Pyruvate + NADH + H+ (R00704, EC 1.1.1.28). Catalysed by D-lactate dehydrogenase (quinone): dld (I6G21_02970).
- Ethanol <=> Acetaldehyde. Ethanol + NADP+ <=> Acetaldehyde + NADPH + H+ (R00746, EC 1.1.1.2). Catalysed by alcohol dehydrogenase (NADP+): I6G21_02070.
- Ethanol <=> Acetaldehyde. Ethanol + NAD+ <=> Acetaldehyde + NADH + H+ (R00754, EC 1.1.1.1). Catalysed by alcohol dehydrogenase, propanol-preferring: adhP (I6G21_04335).
- D-Fructose 1-phosphate <=> Glycerone phosphate. D-Fructose 1-phosphate <=> Glycerone phosphate + D-Glyceraldehyde (R02568, EC 4.1.2.13). Catalysed by fructose-bisphosphate aldolase, class II: fbaA.
- beta-D-Glucose <=> beta-D-Glucose 6-phosphate. Polyphosphate + beta-D-Glucose <=> Polyphosphate + beta-D-Glucose 6-phosphate (R02187, EC 2.7.1.63). Catalysed by polyphosphate glucokinase: I6G21_08030.
- alpha-D-Glucose <=> alpha-D-Glucose 6-phosphate. Polyphosphate + alpha-D-Glucose <=> Polyphosphate + alpha-D-Glucose 6-phosphate (R02189, EC 2.7.1.63). Catalysed by polyphosphate glucokinase: I6G21_08030.
- D-Glucose 1-phosphate <=> alpha-D-Glucose 6-phosphate (R00959, EC 5.4.2.2). Catalysed by phosphoglucomutase: I6G21_02990.
- Benzoyl phosphate <=> Benzoate. Benzoyl phosphate + H2O <=> Benzoate + Orthophosphate (R01421, EC 3.6.1.7). Catalysed by acylphosphatase: I6G21_02540.
- Cholesterol <=> Cholest-4-en-3-one. Cholesterol + Oxygen <=> Cholest-4-en-3-one + Hydrogen peroxide (R01459, EC 1.1.3.6). Catalysed by cholesterol oxidase: I6G21_03250.
- L-Homoserine <=> O-Phospho-L-homoserine. ATP + L-Homoserine <=> ADP + O-Phospho-L-homoserine (R01771, EC 2.7.1.39). Catalysed by homoserine kinase: I6G21_00125.
- O-Phospho-L-homoserine <=> L-Threonine. O-Phospho-L-homoserine + H2O <=> L-Threonine + Orthophosphate (R01466, EC 4.2.3.1). Catalysed by threonine synthase: I6G21_08065.
- L-Homoserine <=> L-Aspartate 4-semialdehyde. L-Homoserine + NAD+ <=> L-Aspartate 4-semialdehyde + NADH + H+ (R01773, EC 1.1.1.3). Catalysed by homoserine dehydrogenase: I6G21_00130.
- L-Homoserine <=> L-Aspartate 4-semialdehyde. L-Homoserine + NADP+ <=> L-Aspartate 4-semialdehyde + NADPH + H+ (R01775, EC 1.1.1.3). Catalysed by homoserine dehydrogenase: I6G21_00130.
- L-Homoserine <=> O-Succinyl-L-homoserine. Succinyl-CoA + L-Homoserine <=> CoA + O-Succinyl-L-homoserine (R01777, EC 2.3.1.46). Catalysed by homoserine O-acetyltransferase/O-succinyltransferase: I6G21_07040.
- (S)-Lactate <=> Pyruvate. (S)-Lactate + NAD+ <=> Pyruvate + NADH + H+ (R00703, EC 1.1.1.27). Catalysed by L-lactate dehydrogenase: I6G21_09325.
- N-Succinyl-LL-2,6-diaminoheptanedioate <=> LL-2,6-Diaminoheptanedioate. N-Succinyl-LL-2,6-diaminoheptanedioate + H2O <=> Succinate + LL-2,6-Diaminoheptanedioate (R02734, EC 3.5.1.18). Catalysed by succinyl-diaminopimelate desuccinylase: I6G21_00645.
- LL-2,6-Diaminoheptanedioate <=> meso-2,6-Diaminoheptanedioate (R02735, EC 5.1.1.7). Catalysed by diaminopimelate epimerase: I6G21_07370.
- meso-2,6-Diaminoheptanedioate <=> L-Lysine. meso-2,6-Diaminoheptanedioate <=> L-Lysine + CO2 (R00451, EC 4.1.1.20). Catalysed by diaminopimelate decarboxylase: I6G21_00135.
- D-Fructose <=> D-Fructose 1-phosphate. Protein N(pi)-phospho-L-histidine + D-Fructose <=> Protein histidine + D-Fructose 1-phosphate (R03232, EC 2.7.1.202). Catalysed by fructose PTS system EIIBC or EIIC component: I6G21_06090.
- 2-Carboxy-2,5-dihydro-5-oxofuran-2-acetate <=> 2-Oxo-2,3-dihydrofuran-5-acetate. 2-Carboxy-2,5-dihydro-5-oxofuran-2-acetate <=> 2-Oxo-2,3-dihydrofuran-5-acetate + CO2 (R03470, EC 4.1.1.44). Catalysed by 4-carboxymuconolactone decarboxylase: I6G21_03730, I6G21_03735.
- D-Allose 6-phosphate <=> D-Allulose 6-phosphate (R09030, EC 5.3.1.6). Catalysed by ribose 5-phosphate isomerase B: I6G21_09905.
- (2E)-5-Methylhexa-2,4-dienoyl-CoA <=> 3-Hydroxy-5-methylhex-4-enoyl-CoA. (2E)-5-Methylhexa-2,4-dienoyl-CoA + H2O <=> 3-Hydroxy-5-methylhex-4-enoyl-CoA (R08093, EC 4.2.1.17). Catalysed by enoyl-CoA hydratase: I6G21_05120.
- O-Phospho-L-serine <=> 3-Phosphonooxypyruvate. O-Phospho-L-serine + 2-Oxoglutarate <=> 3-Phosphonooxypyruvate + L-Glutamate (R04173, EC 2.6.1.52). Catalysed by phosphoserine aminotransferase: I6G21_06195.
- 2,3,4,5-Tetrahydrodipicolinate <=> (2S,4S)-4-Hydroxy-2,3,4,5-tetrahydrodipicolinate. 2,3,4,5-Tetrahydrodipicolinate + NAD+ + H2O <=> (2S,4S)-4-Hydroxy-2,3,4,5-tetrahydrodipicolinate + NADH + H+ (R04198, EC 1.17.1.8). Catalysed by 4-hydroxy-tetrahydrodipicolinate reductase: I6G21_07305.
- 2,3,4,5-Tetrahydrodipicolinate <=> (2S,4S)-4-Hydroxy-2,3,4,5-tetrahydrodipicolinate. 2,3,4,5-Tetrahydrodipicolinate + NADP+ + H2O <=> (2S,4S)-4-Hydroxy-2,3,4,5-tetrahydrodipicolinate + NADPH + H+ (R04199, EC 1.17.1.8). Catalysed by 4-hydroxy-tetrahydrodipicolinate reductase: I6G21_07305.
- 2,3,4,5-Tetrahydrodipicolinate <=> N-Succinyl-2-L-amino-6-oxoheptanedioate. Succinyl-CoA + 2,3,4,5-Tetrahydrodipicolinate + H2O <=> CoA + N-Succinyl-2-L-amino-6-oxoheptanedioate (R04365, EC 2.3.1.117). Catalysed by 2,3,4,5-tetrahydropyridine-2,6-dicarboxylate N-succinyltransferase: dapD (I6G21_00650).
- N-Succinyl-LL-2,6-diaminoheptanedioate <=> N-Succinyl-2-L-amino-6-oxoheptanedioate. N-Succinyl-LL-2,6-diaminoheptanedioate + 2-Oxoglutarate <=> N-Succinyl-2-L-amino-6-oxoheptanedioate + L-Glutamate (R04475, EC 2.6.1.17). Catalysed by acetylornithine/N-succinyldiaminopimelate aminotransferase: I6G21_07495; N-succinyldiaminopimelate aminotransferase: I6G21_10245.
- trans-3-Chloro-2-propene-1-ol <=> trans-3-Chloroallyl aldehyde. trans-3-Chloro-2-propene-1-ol + NAD+ <=> trans-3-Chloroallyl aldehyde + NADH + H+ (R05233, EC 1.1.1.1). Catalysed by alcohol dehydrogenase, propanol-preferring: adhP.
- cis-3-Chloro-2-propene-1-ol <=> cis-3-Chloroallyl aldehyde. cis-3-Chloro-2-propene-1-ol + NAD+ <=> cis-3-Chloroallyl aldehyde + NADH + H+ (R05234, EC 1.1.1.1). Catalysed by alcohol dehydrogenase, propanol-preferring: adhP.
- Phenylpropanoate <=> cis-3-(Carboxy-ethyl)-3,5-cyclo-hexadiene-1,2-diol. Phenylpropanoate + Oxygen + NADH + H+ <=> cis-3-(Carboxy-ethyl)-3,5-cyclo-hexadiene-1,2-diol + NAD+ (R06782, EC 1.14.12.19). Catalysed by 3-phenylpropionate/trans-cinnamate dioxygenase ferredoxin reductase component: I6G21_03845.
- 1-Hydroxymethylnaphthalene <=> 1-Naphthaldehyde. 1-Hydroxymethylnaphthalene + NAD+ <=> 1-Naphthaldehyde + NADH + H+ (R06917, EC 1.1.1.1). Catalysed by alcohol dehydrogenase, propanol-preferring: adhP.
- (2-Naphthyl)methanol <=> 2-Naphthaldehyde. (2-Naphthyl)methanol + NAD+ <=> 2-Naphthaldehyde + NADH + H+ (R06927, EC 1.1.1.1). Catalysed by alcohol dehydrogenase, propanol-preferring: adhP.
- Trinitrotoluene <=> 4-Hydroxylamino-2,6-dinitrotoluene. Trinitrotoluene + 2 NADPH + 2 H+ <=> 4-Hydroxylamino-2,6-dinitrotoluene + 2 NADP+ + H2O (R08014, EC 1.-.-.-). Catalysed by N-ethylmaleimide reductase: I6G21_04110.
- Trinitrotoluene <=> 4-Hydroxylamino-2,6-dinitrotoluene. Trinitrotoluene + 2 NADH + 2 H+ <=> 4-Hydroxylamino-2,6-dinitrotoluene + 2 NAD+ + H2O (R08017, EC 1.-.-.-). Catalysed by N-ethylmaleimide reductase: I6G21_04110.
- Trinitrotoluene <=> 2-Hydroxylamino-4,6-dinitrotoluene. Trinitrotoluene + 2 NADH + 2 H+ <=> 2-Hydroxylamino-4,6-dinitrotoluene + 2 NAD+ + H2O (R08042, EC 1.-.-.-). Catalysed by N-ethylmaleimide reductase: I6G21_04110.
- (R)-Lactate <=> Methylglyoxal. (R)-Lactate <=> Methylglyoxal + H2O (R09796, EC 4.2.1.130). Catalysed by D-lactate dehydratase / protein deglycase: hchA (I6G21_04740).
- Methanesulfonic acid <=> Sulfite. Methanesulfonic acid + Reduced FMN + Oxygen <=> FMN + Sulfite + H2O + Formaldehyde (R10206, EC 1.14.14.34, 1.14.14.5). Catalysed by FMN reductase: I6G21_04070; alkanesulfonate monooxygenase: I6G21_06385.

[Other genes on the map]
- I6G21_05930: 2Fe-2S iron-sulfur cluster binding domain-containing protein [K04755]

[Modules complete in this genome]
- Pentose phosphate pathway (Pentose phosphate cycle) (M00004)
- Pentose phosphate pathway, oxidative phase, glucose-6P => ribulose-5P (M00006)
- Pentose phosphate pathway, non-oxidative phase, fructose-6P => ribose-5P (M00007)
- Phosphate acetyltransferase-acetate kinase pathway, acetyl-CoA => acetate (M00579)
- Methylcitrate cycle (M00982)
